One subsystem of iEcolC_1368 (pascalaldo/bigg_models_data), a genome-scale metabolic model of an organism or community that the file does not name: 173 reactions.
The model file names no subsystems; reactions are grouped by the subsystem or pathway that their identifiers have in BiGG, VMH, KEGG or MetaCyc, so a group may be only a fragment of its pathway.

Boundary reactions, cytosol, leaves the system: 5'-deoxyribose; S-Adenosyl-4-methylthio-2-oxobutanoate.
Boundary reactions, extracellular space, leaves the system: 1,5-Diaminopentane; 2-Dehydro-3-deoxy-D-gluconate; 4-Aminobutanoate; 4-Hydroxyphenylacetaldehyde; Acetate; Acetoacetate; Acetaldehyde; N-Acetyl-D-galactosamine; N-Acetyl-D-glucosamine; N-Acetyl-D-mannosamine; N-Acetylneuraminate; Adenine; Adenosine; Adenosylcobalamin; 2-Oxoglutarate; D-Alanyl-D-alanine; Allantoin; AMP; Arbutin; arsenite; Biotin; Butyrate (n-C4:0); butanesulfonate; Cobinamide; Cadmium; Cys-Gly; Choline; N,N'-diacetylchitobiose; Citrate; CMP; L-Carnitine; Cytosine; Cyanate; Cytidine; Deoxycytidine; Dodecanoate (n-C12:0); Deoxyguanosine; Deoxyinosine; Dimethyl sulfide; Dimethyl sulfoxide; Dopamine; dTMP; Deoxyuridine; Ethanolamine; ethanesulfonate; Ethanol; Formaldehyde; Ferrichrome; Formate; D-Fructose; D-Fructuronate; Fumarate; D-Glucose 6-phosphate; D-Galactose; Galactitol; D-Galacturonate; D-Glucosamine; gamma-butyrobetaine; D-Gluconate; D-Glucarate; D-Glucuronate; Glycine; Glycine betaine; Glycerol; Glycerol 3-phosphate; Glycolate; Guanosine; Oxidized glutathione; Reduced glutathione; GTP; Guanine; H2; Hydrogen peroxide; Hydrogen sulfide; Hexadecanoate (n-C16:0); Hg2+; Hypoxanthine; Indole; myo-Inositol; Inosine; Isethionic acid; Lactose; Maltose; Maltohexaose; Maltotriose; D-Mannose; D-Mannose 6-phosphate; Melibiose; Methanol; D-Mannitol; methanesulfonate; Nitrous oxide; Nicotinate; NMN; Nitric oxide; Nitrite; Nitrate; octadecanoate (n-C18:0); octadecenoate (n-C18:1); Ornithine; Orotate; Phenethylamine; Protoheme; Propionate (n-C3:0); Propanal; Phenylpropanoate; Phosphonate; Putrescine; Pyridoxamine; Pyridoxal; Pyridoxine; Pyruvate; L-Rhamnose; Shikimate; Sulfite; Spermidine; Succinate; Sucrose; sulfoacetate; Taurine; Thiamin; Thymine; Thymidine; trimethylamine; Trimethylamine N-oxide; Trehalose; Thiosulfate; tetradecanoate (n-C14:0); Tyramine; Uracil; Urea; Uridine; Xanthine; Xanthosine; 4-Hydroxyphenylacetate; 4-Aminobenzoate; cis-Aconitate; Tetrathionate; Oxaloacetate; 2-Deoxy-D-ribose; Diacetyl; cellobiose; (R,R)-2,3-Butanediol; Benzoate; 1,3-Propanediol; Phenylacetic acid; Salicin; D Galactosamine; Raffinose.
Boundary reactions, extracellular space, both ways: Calcium; Cob(I)alamin; Chloride; CO2; Co2+; Cu2+; Fe2+; Fe3+; H+; H2O; potassium; magnesium; Mn2+; Molybdate; Sodium; Ammonium; nickel; O2; Phosphate; Selenate; Sulfate; Zinc.

Subsystem: Exchange/demand reaction